One subsystem of KBase model GCF_000013625.1, a genome-scale metabolic model of Janthinobacterium sp. Marseille: 19 reactions and 14 genes.
The model file names no subsystems; reactions are grouped by the subsystem or pathway that their identifiers have in BiGG, VMH, KEGG or MetaCyc, so a group may be only a fragment of its pathway.

1. Proline dehydrogenase, EC 1.5.99.8
   FAD + L-Proline <-> FADH2 + 1-Pyrroline-5-carboxylate  (cytosol)
   Genes: MMA_RS06855

2. L-Proline:NADP+ 5-oxidoreductase, EC 1.5.1.2
   NADP + L-Proline <-> NADPH + 2 H+ + 1-Pyrroline-5-carboxylate  (cytosol)
   Genes: MMA_RS01785

3. L-Proline:NAD+ 5-oxidoreductase, EC 1.5.1.2
   NAD + L-Proline <-> NADH + 2 H+ + 1-Pyrroline-5-carboxylate  (cytosol)
   Genes: MMA_RS01785

4. N2-Acetyl-L-ornithine:2-oxoglutarate aminotransferase, EC 2.6.1.11
   2-Oxoglutarate + N-Acetylornithine <-> L-Glutamate + 2-Acetamido-5-oxopentanoate  (cytosol)
   Genes: MMA_RS03555

5. ATP:L-glutamate 5-phosphotransferase, EC 2.7.2.11
   ATP + L-Glutamate <-> ADP + L-Glutamyl 5-phosphate  (cytosol)
   Genes: MMA_RS15500

6. L-glutamate-5-semialdehyde:NADP+ 5-oxidoreductase (phosphorylating), EC 1.2.1.41
   NADPH + H+ + L-Glutamyl 5-phosphate -> NADP + Phosphate + L-Glutamate5-semialdehyde  (cytosol)
   Genes: MMA_RS15040

7. L-glutamate 5-semialdehyde dehydratase (spontaneous)
   L-Glutamate5-semialdehyde -> H2O + H+ + 1-Pyrroline-5-carboxylate  (cytosol)

8. L-Ornithine:2-oxo-acid aminotransferase, EC 2.6.1.13
   2-Oxoglutarate + Ornithine <-> L-Glutamate + L-Glutamate5-semialdehyde  (cytosol)
   Genes: MMA_RS00755

9. Acetyl-CoA:L-glutamate N-acetyltransferase, EC 2.3.1.1
   Acetyl-CoA + L-Glutamate -> CoA + H+ + N-Acetyl-L-glutamate  (cytosol)
   Genes: MMA_RS15565 and MMA_RS06140

10. N2-Acetyl-L-ornithine:L-glutamate N-acetyltransferase, EC 2.3.1.35
   L-Glutamate + N-Acetylornithine <-> Ornithine + N-Acetyl-L-glutamate  (cytosol)
   Genes: MMA_RS15565

11. L-ornithine carboxy-lyase (putrescine-forming), EC 4.1.1.17
   Ornithine + H+ -> CO2 + Putrescine  (cytosol)
   Genes: MMA_RS06200

12. N2-Acetyl-L-ornithine amidohydrolase, EC 3.5.1.14, 3.5.1.16
   H2O + N-Acetylornithine <-> Acetate + Ornithine  (cytosol)
   Genes: MMA_RS00170

13. Carbamoyl-phosphate:L-ornithine carbamoyltransferase, EC 2.1.3.3
   Ornithine + Carbamoylphosphate -> Phosphate + H+ + Citrulline  (cytosol)
   Genes: MMA_RS04395

14. ATP:N-acetyl-L-glutamate 5-phosphotransferase, EC 2.7.2.8
   ATP + N-Acetyl-L-glutamate <-> ADP + n-acetylglutamyl-phosphate  (cytosol)
   Genes: MMA_RS16745

15. N-acetyl-L-glutamate-5-semialdehyde:NADP+ 5-oxidoreductase (phosphrylating), EC 1.2.1.38
   NADPH + H+ + n-acetylglutamyl-phosphate -> NADP + Phosphate + 2-Acetamido-5-oxopentanoate  (cytosol)
   Genes: MMA_RS01555

16. L-Glutamate 5-semialdehyde:NAD+ oxidoreductase, EC 1.2.1.88, 1.5.1.12
   H2O + NAD + L-Glutamate5-semialdehyde -> NADH + L-Glutamate + 2 H+  (cytosol)
   Genes: MMA_RS06855

17. L-arginine carboxy-lyase (agmatine-forming), EC 4.1.1.19
   L-Arginine + H+ -> CO2 + Agmatine  (cytosol)
   Genes: MMA_RS06200

18. trans-4-Hydroxy-L-proline:(acceptor) oxidoreductase, EC 1.5.-.-
   FAD + trans-4-Hydroxy-L-proline <-> FADH2 + 3-Hydroxy-L-1-pyrroline-5-carboxylate  (cytosol)
   Genes: MMA_RS06855

19. Urea-1-carboxylate amidohydrolase, EC 3.5.1.54
   H2O + 3 H+ + Allophanate -> 2 CO2 + 2 NH3  (cytosol)
   Genes: MMA_RS15915

Subsystem: Arginine and proline metabolism